# Biosynthesis of amino acids - Francisella marina
KEGG pathway fmi01230
Organism: Francisella marina (Prokaryotes > Bacteria > other Gammaproteobacteria > Francisella)
Genes are placed on KEGG's reference pathway by orthology. The organism may not use every step.
Class: Pathway map

Valine/isoleucine biosynthesis, pyruvate => valine / 2-oxobutanoate => isoleucine (module M00019, complete in this genome)
(1) Pyruvate => (S)-2-Acetolactate. (S)-2-Acetolactate + CO2 <=> 2 Pyruvate (R00226, EC 2.2.1.6). Catalysed by acetolactate synthase I/II/III large subunit: ilvB (F0R74_02215); acetolactate synthase I/III small subunit: F0R74_02220.
(2) (S)-2-Acetolactate <=> 3-Hydroxy-3-methyl-2-oxobutanoic acid (R05071, EC 1.1.1.86). Catalysed by ketol-acid reductoisomerase: F0R74_00815.
(3) 3-Hydroxy-3-methyl-2-oxobutanoic acid => (R)-2,3-Dihydroxy-3-methylbutanoate. (R)-2,3-Dihydroxy-3-methylbutanoate + NADP+ <=> 3-Hydroxy-3-methyl-2-oxobutanoic acid + NADPH + H+ (R04440, EC 1.1.1.86). Catalysed by ketol-acid reductoisomerase: F0R74_00815.
* Alternative to steps 2-3: (S)-2-Acetolactate => (R)-2,3-Dihydroxy-3-methylbutanoate. (R)-2,3-Dihydroxy-3-methylbutanoate + NADP+ <=> (S)-2-Acetolactate + NADPH + H+ (R04439, EC 1.1.1.86). Catalysed by ketol-acid reductoisomerase: F0R74_00815.
(4) (R)-2,3-Dihydroxy-3-methylbutanoate => 3-Methyl-2-oxobutanoic acid. (R)-2,3-Dihydroxy-3-methylbutanoate <=> 3-Methyl-2-oxobutanoic acid + H2O (R04441, EC 4.2.1.9). Catalysed by dihydroxy-acid dehydratase: ilvD (F0R74_02210).
(5) 3-Methyl-2-oxobutanoic acid <=> L-Valine. L-Valine + 2-Oxoglutarate <=> 3-Methyl-2-oxobutanoic acid + L-Glutamate (R01214, EC 2.6.1.42). Catalysed by branched-chain amino acid aminotransferase: F0R74_08655.
(6) New starting compound: 2-Oxobutanoate => (S)-2-Aceto-2-hydroxybutanoate. Pyruvate + 2-Oxobutanoate <=> (S)-2-Aceto-2-hydroxybutanoate + CO2 (R08648, EC 2.2.1.6). Catalysed by acetolactate synthase I/II/III large subunit: ilvB; acetolactate synthase I/III small subunit: F0R74_02220.
(7) (S)-2-Aceto-2-hydroxybutanoate <=> (R)-3-Hydroxy-3-methyl-2-oxopentanoate (R05069, EC 1.1.1.86). Catalysed by ketol-acid reductoisomerase: F0R74_00815.
(8) (R)-3-Hydroxy-3-methyl-2-oxopentanoate => (R)-2,3-Dihydroxy-3-methylpentanoate. (R)-2,3-Dihydroxy-3-methylpentanoate + NADP+ <=> (R)-3-Hydroxy-3-methyl-2-oxopentanoate + NADPH + H+ (R05068, EC 1.1.1.86). Catalysed by ketol-acid reductoisomerase: F0R74_00815.
(9) (R)-2,3-Dihydroxy-3-methylpentanoate => (S)-3-Methyl-2-oxopentanoic acid. (R)-2,3-Dihydroxy-3-methylpentanoate <=> (S)-3-Methyl-2-oxopentanoic acid + H2O (R05070, EC 4.2.1.9). Catalysed by dihydroxy-acid dehydratase: ilvD.
(10) (S)-3-Methyl-2-oxopentanoic acid <=> L-Isoleucine. L-Isoleucine + 2-Oxoglutarate <=> (S)-3-Methyl-2-oxopentanoic acid + L-Glutamate (R02199, EC 2.6.1.42). Catalysed by branched-chain amino acid aminotransferase: F0R74_08655.

Histidine biosynthesis, PRPP => histidine (module M00026, complete in this genome)
(1) 5-Phospho-alpha-D-ribose 1-diphosphate => 1-(5-Phospho-D-ribosyl)-ATP. 1-(5-Phospho-D-ribosyl)-ATP + Diphosphate <=> ATP + 5-Phospho-alpha-D-ribose 1-diphosphate (R01071, EC 2.4.2.17). Catalysed by ATP phosphoribosyltransferase: F0R74_04465.
(2) 1-(5-Phospho-D-ribosyl)-ATP => Phosphoribosyl-AMP. 1-(5-Phospho-D-ribosyl)-ATP + H2O <=> Phosphoribosyl-AMP + Diphosphate (R04035, EC 3.6.1.31). Catalysed by phosphoribosyl-AMP cyclohydrolase / phosphoribosyl-ATP pyrophosphohydrolase: F0R74_04430.
(3) Phosphoribosyl-AMP => 5-(5-Phospho-D-ribosylaminoformimino)-1-(5-phosphoribosyl)-imidazole-4-carboxamide. Phosphoribosyl-AMP + H2O <=> 5-(5-Phospho-D-ribosylaminoformimino)-1-(5-phosphoribosyl)-imidazole-4-carboxamide (R04037, EC 3.5.4.19). Catalysed by phosphoribosyl-AMP cyclohydrolase / phosphoribosyl-ATP pyrophosphohydrolase: F0R74_04430.
(4) 5-(5-Phospho-D-ribosylaminoformimino)-1-(5-phosphoribosyl)-imidazole-4-carboxamide <=> N-(5'-Phospho-D-1'-ribulosylformimino)-5-amino-1-(5''-phospho-D-ribosyl)-4-imidazolecarboxamide (R04640, EC 5.3.1.16). Catalysed by phosphoribosylformimino-5-aminoimidazole carboxamide ribotide isomerase: hisA (F0R74_04440).
(5) N-(5'-Phospho-D-1'-ribulosylformimino)-5-amino-1-(5''-phospho-D-ribosyl)-4-imidazolecarboxamide => D-erythro-1-(Imidazol-4-yl)glycerol 3-phosphate. N-(5'-Phospho-D-1'-ribulosylformimino)-5-amino-1-(5''-phospho-D-ribosyl)-4-imidazolecarboxamide + L-Glutamine <=> D-erythro-1-(Imidazol-4-yl)glycerol 3-phosphate + 1-(5'-Phosphoribosyl)-5-amino-4-imidazolecarboxamide + L-Glutamate (R04558, EC 4.3.2.10). Catalysed by imidazole glycerol-phosphate synthase subunit HisF: hisF (F0R74_04435); imidazole glycerol-phosphate synthase subunit HisH: hisH (F0R74_04445).
(6) D-erythro-1-(Imidazol-4-yl)glycerol 3-phosphate => 3-(Imidazol-4-yl)-2-oxopropyl phosphate. D-erythro-1-(Imidazol-4-yl)glycerol 3-phosphate <=> 3-(Imidazol-4-yl)-2-oxopropyl phosphate + H2O (R03457, EC 4.2.1.19). Catalysed by imidazoleglycerol-phosphate dehydratase / histidinol-phosphatase: hisB (F0R74_04450).
(7) 3-(Imidazol-4-yl)-2-oxopropyl phosphate => L-Histidinol phosphate. L-Histidinol phosphate + 2-Oxoglutarate <=> 3-(Imidazol-4-yl)-2-oxopropyl phosphate + L-Glutamate (R03243, EC 2.6.1.9). Catalysed by histidinol-phosphate aminotransferase: hisC (F0R74_04455).
(8) L-Histidinol phosphate => L-Histidinol. L-Histidinol phosphate + H2O <=> L-Histidinol + Orthophosphate (R03013, EC 3.1.3.15). Catalysed by imidazoleglycerol-phosphate dehydratase / histidinol-phosphatase: hisB.
(9) L-Histidinol => L-Histidinal. L-Histidinol + NAD+ <=> L-Histidinal + NADH + H+ (R03012, EC 1.1.1.23). Catalysed by histidinol dehydrogenase: hisD (F0R74_04460).
(10) L-Histidinal => L-Histidine. L-Histidinal + H2O + NAD+ <=> L-Histidine + NADH + H+ (R01163, EC 1.1.1.23). Catalysed by histidinol dehydrogenase: hisD.

Shikimate pathway, phosphoenolpyruvate + erythrose-4P => chorismate (module M00022, complete in this genome)
(1) Phosphoenolpyruvate + D-Erythrose 4-phosphate => 2-Dehydro-3-deoxy-D-arabino-heptonate 7-phosphate. Phosphoenolpyruvate + D-Erythrose 4-phosphate + H2O <=> 2-Dehydro-3-deoxy-D-arabino-heptonate 7-phosphate + Orthophosphate (R01826, EC 2.5.1.54). Catalysed by 3-deoxy-7-phosphoheptulonate synthase: F0R74_03355.
(2) 2-Dehydro-3-deoxy-D-arabino-heptonate 7-phosphate => 3-Dehydroquinate. 2-Dehydro-3-deoxy-D-arabino-heptonate 7-phosphate <=> 3-Dehydroquinate + Orthophosphate (R03083, EC 4.2.3.4). Catalysed by 3-dehydroquinate synthase: F0R74_04170.
(3) 3-Dehydroquinate => 3-Dehydroshikimate. 3-Dehydroquinate <=> 3-Dehydroshikimate + H2O (R03084, EC 4.2.1.10). Catalysed by 3-dehydroquinate dehydratase II: aroQ (F0R74_01195).
(4) 3-Dehydroshikimate => Shikimate. Shikimate + NADP+ <=> 3-Dehydroshikimate + NADPH + H+ (R02413, EC 1.1.1.25). Catalysed by shikimate dehydrogenase: F0R74_08760.
(5) Shikimate => Shikimate 3-phosphate. ATP + Shikimate <=> ADP + Shikimate 3-phosphate (R02412, EC 2.7.1.71). Catalysed by shikimate kinase: aroK (F0R74_04175).
(6) Shikimate 3-phosphate => 5-O-(1-Carboxyvinyl)-3-phosphoshikimate. Phosphoenolpyruvate + Shikimate 3-phosphate <=> Orthophosphate + 5-O-(1-Carboxyvinyl)-3-phosphoshikimate (R03460, EC 2.5.1.19). Catalysed by 3-phosphoshikimate 1-carboxyvinyltransferase: aroA (F0R74_02105).
(7) 5-O-(1-Carboxyvinyl)-3-phosphoshikimate => Chorismate. 5-O-(1-Carboxyvinyl)-3-phosphoshikimate <=> Chorismate + Orthophosphate (R01714, EC 4.2.3.5). Catalysed by chorismate synthase: aroC (F0R74_00400).

Tryptophan biosynthesis, chorismate => tryptophan (module M00023, complete in this genome)
(1) Chorismate => Anthranilate. Chorismate + Ammonia <=> Anthranilate + Pyruvate + H2O (R00985, EC 4.1.3.27). Catalysed by anthranilate synthase component I: F0R74_08440; anthranilate synthase component II: F0R74_03505, F0R74_08435. Alternatively: Chorismate + L-Glutamine <=> Anthranilate + Pyruvate + L-Glutamate (R00986, EC 4.1.3.27). Catalysed by anthranilate synthase component I: F0R74_08440; anthranilate synthase component II: F0R74_03505, F0R74_08435.
(2) Anthranilate => N-(5-Phospho-D-ribosyl)anthranilate. N-(5-Phospho-D-ribosyl)anthranilate + Diphosphate <=> Anthranilate + 5-Phospho-alpha-D-ribose 1-diphosphate (R01073, EC 2.4.2.18). Catalysed by anthranilate phosphoribosyltransferase: trpD (F0R74_08430).
(3) N-(5-Phospho-D-ribosyl)anthranilate <=> 1-(2-Carboxyphenylamino)-1-deoxy-D-ribulose 5-phosphate (R03509, EC 5.3.1.24). Catalysed by indole-3-glycerol phosphate synthase / phosphoribosylanthranilate isomerase: trpCF (F0R74_08410).
(4) 1-(2-Carboxyphenylamino)-1-deoxy-D-ribulose 5-phosphate => Indoleglycerol phosphate. 1-(2-Carboxyphenylamino)-1-deoxy-D-ribulose 5-phosphate <=> Indoleglycerol phosphate + CO2 + H2O (R03508, EC 4.1.1.48). Catalysed by indole-3-glycerol phosphate synthase / phosphoribosylanthranilate isomerase: trpCF.
(5) Indoleglycerol phosphate => L-Tryptophan. L-Serine + Indoleglycerol phosphate <=> L-Tryptophan + D-Glyceraldehyde 3-phosphate + H2O (R02722, EC 4.2.1.20). Catalysed by tryptophan synthase alpha chain: trpA (F0R74_08180); tryptophan synthase beta chain: trpB (F0R74_08175).

Glycolysis, core module involving three-carbon compounds (module M00002, complete in this genome)
(1) Glycerone phosphate <=> D-Glyceraldehyde 3-phosphate. D-Glyceraldehyde 3-phosphate <=> Glycerone phosphate (R01015, EC 5.3.1.1). Catalysed by triosephosphate isomerase (TIM): F0R74_07510.
(2) D-Glyceraldehyde 3-phosphate <=> 3-Phospho-D-glyceroyl phosphate. D-Glyceraldehyde 3-phosphate + Orthophosphate + NAD+ <=> 3-Phospho-D-glyceroyl phosphate + NADH + H+ (R01061, EC 1.2.1.12). Catalysed by glyceraldehyde 3-phosphate dehydrogenase (phosphorylating): gap (F0R74_05445).
(3) 3-Phospho-D-glyceroyl phosphate <=> 3-Phospho-D-glycerate. ATP + 3-Phospho-D-glycerate <=> ADP + 3-Phospho-D-glyceroyl phosphate (R01512, EC 2.7.2.3). Catalysed by phosphoglycerate kinase: F0R74_05440.
(4) 3-Phospho-D-glycerate <=> 2-Phospho-D-glycerate. 2-Phospho-D-glycerate <=> 3-Phospho-D-glycerate (R01518, EC 5.4.2.12). Catalysed by 2,3-bisphosphoglycerate-independent phosphoglycerate mutase: F0R74_01695.
(5) 2-Phospho-D-glycerate <=> Phosphoenolpyruvate. 2-Phospho-D-glycerate <=> Phosphoenolpyruvate + H2O (R00658, EC 4.2.1.11). Catalysed by enolase 1/2/3: F0R74_01485.
(6) Phosphoenolpyruvate => Pyruvate. ATP + Pyruvate <=> ADP + Phosphoenolpyruvate (R00200, EC 2.7.1.40). Catalysed by pyruvate kinase: pyk (F0R74_05435).

Threonine biosynthesis, aspartate => homoserine => threonine (module M00018, complete in this genome)
(1) L-Aspartate => 4-Phospho-L-aspartate. ATP + L-Aspartate <=> ADP + 4-Phospho-L-aspartate (R00480, EC 2.7.2.4). Catalysed by aspartate kinase: F0R74_07830, lysC (F0R74_08120); bifunctional aspartokinase / homoserine dehydrogenase 1: thrA (F0R74_01045).
(2) 4-Phospho-L-aspartate => L-Aspartate 4-semialdehyde. L-Aspartate 4-semialdehyde + Orthophosphate + NADP+ <=> 4-Phospho-L-aspartate + NADPH + H+ (R02291, EC 1.2.1.11). Catalysed by aspartate-semialdehyde dehydrogenase: asd (F0R74_01040).
(3) L-Aspartate 4-semialdehyde => L-Homoserine. L-Homoserine + NAD+ <=> L-Aspartate 4-semialdehyde + NADH + H+ (R01773, EC 1.1.1.3). Catalysed by bifunctional aspartokinase / homoserine dehydrogenase 1: thrA. Alternatively: L-Homoserine + NADP+ <=> L-Aspartate 4-semialdehyde + NADPH + H+ (R01775, EC 1.1.1.3). Catalysed by bifunctional aspartokinase / homoserine dehydrogenase 1: thrA.
(4) L-Homoserine => O-Phospho-L-homoserine. ATP + L-Homoserine <=> ADP + O-Phospho-L-homoserine (R01771, EC 2.7.1.39). Catalysed by homoserine kinase: F0R74_01050.
(5) O-Phospho-L-homoserine => L-Threonine. O-Phospho-L-homoserine + H2O <=> L-Threonine + Orthophosphate (R01466, EC 4.2.3.1). Catalysed by threonine synthase: thrC (F0R74_01055), thrC (F0R74_02205).

Pentose phosphate pathway, non-oxidative phase, fructose-6P => ribose-5P (module M00007, complete in this genome)
(1) D-Fructose 6-phosphate + D-Glyceraldehyde 3-phosphate <=> D-Erythrose 4-phosphate + D-Xylulose 5-phosphate (R01067, EC 2.2.1.1). Catalysed by transketolase: tkt (F0R74_05450).
(2) D-Erythrose 4-phosphate + D-Fructose 6-phosphate <=> Sedoheptulose 7-phosphate + D-Glyceraldehyde 3-phosphate. Sedoheptulose 7-phosphate + D-Glyceraldehyde 3-phosphate <=> D-Erythrose 4-phosphate + D-Fructose 6-phosphate (R08575, EC 2.2.1.2). Catalysed by transaldolase: tal (F0R74_02870).
(3) Sedoheptulose 7-phosphate + D-Glyceraldehyde 3-phosphate <=> D-Ribose 5-phosphate + D-Xylulose 5-phosphate (R01641, EC 2.2.1.1). Catalysed by transketolase: tkt.
(4) D-Xylulose 5-phosphate <=> D-Ribulose 5-phosphate. D-Ribulose 5-phosphate <=> D-Xylulose 5-phosphate (R01529, EC 5.1.3.1). Catalysed by ribulose-phosphate 3-epimerase: rpe (F0R74_04860).
(5) D-Ribulose 5-phosphate <=> D-Ribose 5-phosphate. D-Ribose 5-phosphate <=> D-Ribulose 5-phosphate (R01056, EC 5.3.1.6). Catalysed by ribose 5-phosphate isomerase A: rpiA (F0R74_04635).

Serine biosynthesis, glycerate-3P => serine (module M00020, complete in this genome)
(1) 3-Phospho-D-glycerate <=> 3-Phosphonooxypyruvate. 3-Phospho-D-glycerate + NAD+ <=> 3-Phosphonooxypyruvate + NADH + H+ (R01513, EC 1.1.1.95). Catalysed by D-3-phosphoglycerate dehydrogenase / 2-oxoglutarate reductase: serA (F0R74_05040).
(2) 3-Phosphonooxypyruvate <=> O-Phospho-L-serine. O-Phospho-L-serine + 2-Oxoglutarate <=> 3-Phosphonooxypyruvate + L-Glutamate (R04173, EC 2.6.1.52). Catalysed by phosphoserine aminotransferase: serC (F0R74_03890).
(3) O-Phospho-L-serine => L-Serine. O-Phospho-L-serine + H2O <=> L-Serine + Orthophosphate (R00582, EC 3.1.3.3). Catalysed by phosphoserine phosphatase: F0R74_01895.

Citrate cycle, first carbon oxidation, oxaloacetate => 2-oxoglutarate (module M00010, complete in this genome)
(1) Oxaloacetate + Acetyl-CoA => Citrate. Citrate + CoA <=> Acetyl-CoA + H2O + Oxaloacetate (R00351, EC 2.3.3.1). Catalysed by citrate synthase: F0R74_07555.
(2) Citrate => Isocitrate. Citrate <=> cis-Aconitate + H2O (R01325, EC 4.2.1.3). Catalysed by aconitate hydratase: acnA (F0R74_07470). Then: Isocitrate <=> cis-Aconitate + H2O (R01900, EC 4.2.1.3). Catalysed by aconitate hydratase: acnA. Alternatively: Citrate <=> Isocitrate (R01324, EC 4.2.1.3). Catalysed by aconitate hydratase: acnA.
(3) Isocitrate => 2-Oxoglutarate. Isocitrate + NADP+ <=> Oxalosuccinate + NADPH + H+ (R01899, EC 1.1.1.42). Catalysed by isocitrate dehydrogenase: F0R74_06100. Then: Oxalosuccinate <=> 2-Oxoglutarate + CO2 (R00268, EC 1.1.1.42). Catalysed by isocitrate dehydrogenase: F0R74_06100. Alternatively: Isocitrate + NADP+ <=> 2-Oxoglutarate + CO2 + NADPH + H+ (R00267, EC 1.1.1.42). Catalysed by isocitrate dehydrogenase: F0R74_06100.

Proline biosynthesis, glutamate => proline (module M00015, complete in this genome)
(1) L-Glutamate => L-Glutamyl 5-phosphate. ATP + L-Glutamate <=> ADP + L-Glutamyl 5-phosphate (R00239, EC 2.7.2.11). Catalysed by glutamate 5-kinase: proB (F0R74_09480).
(2) L-Glutamyl 5-phosphate => L-Glutamate 5-semialdehyde. L-Glutamate 5-semialdehyde + Orthophosphate + NADP+ <=> L-Glutamyl 5-phosphate + NADPH + H+ (R03313, EC 1.2.1.41). Catalysed by glutamate-5-semialdehyde dehydrogenase: F0R74_09485.
(3) L-Glutamate 5-semialdehyde => (S)-1-Pyrroline-5-carboxylate. L-Glutamate 5-semialdehyde <=> (S)-1-Pyrroline-5-carboxylate + H2O (R03314). Non-enzymatic.
(4) (S)-1-Pyrroline-5-carboxylate => L-Proline. L-Proline + NADP+ <=> (S)-1-Pyrroline-5-carboxylate + NADPH + H+ (R01251, EC 1.5.1.2). Catalysed by pyrroline-5-carboxylate reductase: F0R74_06270.

Arginine biosynthesis, ornithine => arginine (module M00844, complete in this genome)
(1) Carbamoyl phosphate + L-Ornithine => L-Citrulline. Carbamoyl phosphate + L-Ornithine <=> Orthophosphate + L-Citrulline (R01398, EC 2.1.3.3). Catalysed by ornithine carbamoyltransferase: argF (F0R74_09740).
(2) L-Citrulline + L-Aspartate => N-(L-Arginino)succinate. ATP + L-Citrulline + L-Aspartate <=> AMP + Diphosphate + N-(L-Arginino)succinate (R01954, EC 6.3.4.5). Catalysed by argininosuccinate synthase: F0R74_09775.
(3) N-(L-Arginino)succinate => L-Arginine + Fumarate. N-(L-Arginino)succinate <=> Fumarate + L-Arginine (R01086, EC 4.3.2.1). Catalysed by argininosuccinate lyase: argH (F0R74_09770).

Cysteine biosynthesis, serine => cysteine (module M00021, complete in this genome)
(1) L-Serine => O-Acetyl-L-serine. L-Serine + Acetyl-CoA <=> O-Acetyl-L-serine + CoA (R00586, EC 2.3.1.30). Catalysed by serine O-acetyltransferase: F0R74_09520.
(2) O-Acetyl-L-serine + Hydrogen sulfide => L-Cysteine. O-Acetyl-L-serine + Hydrogen sulfide <=> L-Cysteine + Acetate (R00897, EC 2.5.1.47). Catalysed by cysteine synthase: cysK (F0R74_09525).

Lysine biosynthesis, succinyl-DAP pathway, aspartate => lysine (module M00016, partly present)
(1) L-Aspartate => 4-Phospho-L-aspartate. Reaction R00480 (F0R74_07830, lysC, thrA), as in step 1 of module M00018.
(2) 4-Phospho-L-aspartate => L-Aspartate 4-semialdehyde. Reaction R02291 (asd), as in step 2 of module M00018.
(3) L-Aspartate 4-semialdehyde => (2S,4S)-4-Hydroxy-2,3,4,5-tetrahydrodipicolinate. L-Aspartate 4-semialdehyde + Pyruvate <=> (2S,4S)-4-Hydroxy-2,3,4,5-tetrahydrodipicolinate + H2O (R10147, EC 4.3.3.7). Catalysed by 4-hydroxy-tetrahydrodipicolinate synthase: F0R74_08110.
(4) (2S,4S)-4-Hydroxy-2,3,4,5-tetrahydrodipicolinate => 2,3,4,5-Tetrahydrodipicolinate. 2,3,4,5-Tetrahydrodipicolinate + NAD+ + H2O <=> (2S,4S)-4-Hydroxy-2,3,4,5-tetrahydrodipicolinate + NADH + H+ (R04198, EC 1.17.1.8). Catalysed by 4-hydroxy-tetrahydrodipicolinate reductase: F0R74_08115. Alternatively: 2,3,4,5-Tetrahydrodipicolinate + NADP+ + H2O <=> (2S,4S)-4-Hydroxy-2,3,4,5-tetrahydrodipicolinate + NADPH + H+ (R04199, EC 1.17.1.8). Catalysed by 4-hydroxy-tetrahydrodipicolinate reductase: F0R74_08115.
(5) 2,3,4,5-Tetrahydrodipicolinate => N-Succinyl-2-L-amino-6-oxoheptanedioate. Succinyl-CoA + 2,3,4,5-Tetrahydrodipicolinate + H2O <=> CoA + N-Succinyl-2-L-amino-6-oxoheptanedioate (R04365, EC 2.3.1.117). Catalysed by 2,3,4,5-tetrahydropyridine-2,6-dicarboxylate N-succinyltransferase: F0R74_08105.
(6) N-Succinyl-2-L-amino-6-oxoheptanedioate => N-Succinyl-LL-2,6-diaminoheptanedioate. Reaction R04475. No gene is listed for this step.
(7) N-Succinyl-LL-2,6-diaminoheptanedioate => LL-2,6-Diaminoheptanedioate. Reaction R02734. No gene is listed for this step.
(8) LL-2,6-Diaminoheptanedioate => meso-2,6-Diaminoheptanedioate. Reaction R02735. No gene is listed for this step.
(9) meso-2,6-Diaminoheptanedioate => L-Lysine. meso-2,6-Diaminoheptanedioate <=> L-Lysine + CO2 (R00451, EC 4.1.1.20). Catalysed by diaminopimelate decarboxylase: lysA (F0R74_06560), F0R74_08100.

Ornithine biosynthesis, glutamate => ornithine (module M00028, partly present)
(1) L-Glutamate => N-Acetyl-L-glutamate. Acetyl-CoA + L-Glutamate <=> CoA + N-Acetyl-L-glutamate (R00259, EC 2.3.1.1). Catalysed by glutamate N-acetyltransferase / amino-acid N-acetyltransferase: argJ (F0R74_09750).
(2) N-Acetyl-L-glutamate => N-Acetyl-L-glutamate 5-phosphate. ATP + N-Acetyl-L-glutamate <=> ADP + N-Acetyl-L-glutamate 5-phosphate (R02649, EC 2.7.2.8). Catalysed by acetylglutamate kinase: argB (F0R74_09745).
(3) N-Acetyl-L-glutamate 5-phosphate => N-Acetyl-L-glutamate 5-semialdehyde. N-Acetyl-L-glutamate 5-semialdehyde + Orthophosphate + NADP+ <=> N-Acetyl-L-glutamate 5-phosphate + NADPH + H+ (R03443, EC 1.2.1.38). Catalysed by N-acetyl-gamma-glutamyl-phosphate reductase: argC (F0R74_09755).
(4) N-Acetyl-L-glutamate 5-semialdehyde => N-Acetylornithine. Reaction R02283. No gene is listed for this step.
(5) N-Acetylornithine => L-Ornithine. N-Acetylornithine + L-Glutamate <=> L-Ornithine + N-Acetyl-L-glutamate (R02282, EC 2.3.1.35). Catalysed by glutamate N-acetyltransferase / amino-acid N-acetyltransferase: argJ.

Phenylalanine biosynthesis, chorismate => phenylpyruvate => phenylalanine (module M00024, partly present)
(1) Chorismate <=> Prephenate (R01715, EC 5.4.99.5). Catalysed by chorismate mutase: F0R74_08585; chorismate mutase: aroH (F0R74_00200); chorismate mutase / prephenate dehydrogenase: tyrA (F0R74_08605).
(2) Prephenate => Phenylpyruvate. Prephenate <=> Phenylpyruvate + H2O + CO2 (R01373, EC 4.2.1.51, 4.2.1.91). Catalysed by cyclohexadienyl dehydratase: F0R74_09360; prephenate dehydratase: pheA (F0R74_01930).
(3) Phenylpyruvate => L-Phenylalanine. L-Phenylalanine + 2-Oxoglutarate <=> Phenylpyruvate + L-Glutamate (R00694, EC 2.6.1.1, 2.6.1.9). Catalysed by aspartate aminotransferase: F0R74_00445, F0R74_04235, F0R74_08095; histidinol-phosphate aminotransferase: hisC.

Tyrosine biosynthesis, chorismate => HPP => tyrosine (module M00025, partly present)
(1) Chorismate => Prephenate. Reaction R01715 (F0R74_08585, aroH, tyrA), as in step 1 of module M00024.
(2) Prephenate => 3-(4-Hydroxyphenyl)pyruvate. Prephenate + NAD+ <=> 3-(4-Hydroxyphenyl)pyruvate + CO2 + NADH + H+ (R01728, EC 1.3.1.12). Catalysed by chorismate mutase / prephenate dehydrogenase: tyrA.
(3) 3-(4-Hydroxyphenyl)pyruvate => L-Tyrosine. L-Tyrosine + 2-Oxoglutarate <=> 3-(4-Hydroxyphenyl)pyruvate + L-Glutamate (R00734, EC 2.6.1.1, 2.6.1.9). Catalysed by aspartate aminotransferase: F0R74_00445, F0R74_04235, F0R74_08095; histidinol-phosphate aminotransferase: hisC.

Isoleucine biosynthesis, pyruvate => 2-oxobutanoate (module M00535, partly present)
(1) Pyruvate => (R)-2-Methylmalate. Reaction R07399. No gene is listed for this step.
(2) (R)-2-Methylmalate => 2-Methylmaleate. (R)-2-Methylmalate <=> 2-Methylmaleate + H2O (R03896, EC 4.2.1.35). Catalysed by 3-isopropylmalate/(R)-2-methylmalate dehydratase large subunit: leuC (F0R74_08645); 3-isopropylmalate/(R)-2-methylmalate dehydratase small subunit: leuD (F0R74_08640).
(3) 2-Methylmaleate => D-erythro-3-Methylmalate. 2-Methylmaleate + H2O <=> D-erythro-3-Methylmalate (R03898, EC 4.2.1.35). Catalysed by 3-isopropylmalate/(R)-2-methylmalate dehydratase large subunit: leuC; 3-isopropylmalate/(R)-2-methylmalate dehydratase small subunit: leuD.
(4) D-erythro-3-Methylmalate => 2-Oxobutanoate. 2-Oxobutanoate + CO2 + NADH + H+ <=> D-erythro-3-Methylmalate + NAD+ (R00994, EC 1.1.1.85). Catalysed by 3-isopropylmalate dehydrogenase: leuB (F0R74_08635).

Further reactions
* L-Homoserine => O-Succinyl-L-homoserine. Succinyl-CoA + L-Homoserine <=> CoA + O-Succinyl-L-homoserine (R01777, EC 2.3.1.46). Catalysed by homoserine O-succinyltransferase/O-acetyltransferase: F0R74_00965.
* L-Methionine => S-Adenosyl-L-methionine. Orthophosphate + Diphosphate + S-Adenosyl-L-methionine <=> ATP + L-Methionine + H2O (R00177, EC 2.5.1.6). Catalysed by S-adenosylmethionine synthetase: F0R74_07195.
* L-Cystathionine => L-Cysteine. L-Cystathionine + H2O <=> L-Cysteine + Ammonia + 2-Oxobutanoate (R01001, EC 4.4.1.1). Catalysed by cystathionine gamma-lyase: F0R74_09040.
* L-Arginine => L-Ornithine + Urea. L-Arginine + H2O <=> L-Ornithine + Urea (R00551, EC 3.5.3.1). Catalysed by arginase: F0R74_06150.
* D-Fructose 1,6-bisphosphate <=> D-Glyceraldehyde 3-phosphate. D-Fructose 1,6-bisphosphate <=> Glycerone phosphate + D-Glyceraldehyde 3-phosphate (R01068, EC 4.1.2.13). Catalysed by fructose-bisphosphate aldolase, class II: F0R74_05430.
* L-Arogenate => L-Phenylalanine. L-Arogenate <=> L-Phenylalanine + H2O + CO2 (R00691, EC 4.2.1.51, 4.2.1.91). Catalysed by cyclohexadienyl dehydratase: F0R74_09360; prephenate dehydratase: pheA.
* D-Ribose 5-phosphate => 5-Phospho-alpha-D-ribose 1-diphosphate. ATP + D-Ribose 5-phosphate <=> AMP + 5-Phospho-alpha-D-ribose 1-diphosphate (R01049, EC 2.7.6.1). Catalysed by ribose-phosphate pyrophosphokinase: F0R74_02365.
* L-Aspartate 4-semialdehyde => L-2,4-Diaminobutanoate. L-Glutamate + L-Aspartate 4-semialdehyde <=> 2-Oxoglutarate + L-2,4-Diaminobutanoate (R06977, EC 2.6.1.76). Catalysed by diaminobutyrate-2-oxoglutarate transaminase: F0R74_07835.
* 3-Methyl-2-oxobutanoic acid => alpha-Isopropylmalate. alpha-Isopropylmalate + CoA <=> Acetyl-CoA + 3-Methyl-2-oxobutanoic acid + H2O (R01213, EC 2.3.3.13). Catalysed by 2-isopropylmalate synthase: F0R74_08650.
* alpha-Isopropylmalate => (2R,3S)-3-Isopropylmalate. (2R,3S)-3-Isopropylmalate <=> alpha-Isopropylmalate (R10170, EC 4.2.1.33). Catalysed by 3-isopropylmalate/(R)-2-methylmalate dehydratase large subunit: leuC; 3-isopropylmalate/(R)-2-methylmalate dehydratase small subunit: leuD.
* (2R,3S)-3-Isopropylmalate => 4-Methyl-2-oxopentanoate. (2R,3S)-3-Isopropylmalate + NAD+ <=> 4-Methyl-2-oxopentanoate + CO2 + NADH + H+ (R10052, EC 1.1.1.85). Catalysed by 3-isopropylmalate dehydrogenase: leuB.
* L-Aspartate <=> Oxaloacetate. L-Aspartate + 2-Oxoglutarate <=> Oxaloacetate + L-Glutamate (R00355, EC 2.6.1.1). Catalysed by aspartate aminotransferase: F0R74_00445, F0R74_04235, F0R74_08095.
* L-Aspartate => L-Alanine. L-Aspartate <=> L-Alanine + CO2 (R00397, EC 4.1.1.12). Catalysed by aspartate 4-decarboxylase: F0R74_00170.
* L-Glutamate => L-Glutamine. ATP + L-Glutamate + Ammonia <=> ADP + Orthophosphate + L-Glutamine (R00253, EC 6.3.1.2). Catalysed by glutamine synthetase: F0R74_09275.
* Glycine <=> L-Serine. 5,10-Methylenetetrahydrofolate + Glycine + H2O <=> Tetrahydrofolate + L-Serine (R00945, EC 2.1.2.1). Catalysed by glycine hydroxymethyltransferase: F0R74_05085.
* L-Serine => Pyruvate. L-Serine <=> Pyruvate + Ammonia (R00220, EC 4.3.1.17). Catalysed by L-serine dehydratase: F0R74_01945.
* L-Ornithine => L-Proline. L-Ornithine <=> L-Proline + Ammonia (R00671, EC 4.3.1.12). Catalysed by ornithine cyclodeaminase: F0R74_06155.
* (S)-1-Pyrroline-5-carboxylate => L-Proline. L-Proline + NAD+ <=> (S)-1-Pyrroline-5-carboxylate + NADH + H+ (R01248, EC 1.5.1.2). Catalysed by pyrroline-5-carboxylate reductase: F0R74_06270.
* O-Phospho-L-serine => L-Cysteine. O-Phospho-L-serine + Hydrogen sulfide <=> L-Cysteine + Orthophosphate (R07274, EC 2.5.1.47). Catalysed by cysteine synthase: cysK.
* L-Histidinol => L-Histidine. L-Histidinol + 2 NAD+ + H2O <=> L-Histidine + 2 NADH + 2 H+ (R01158, EC 1.1.1.23). Catalysed by histidinol dehydrogenase: hisD.
* L-Leucine <=> 4-Methyl-2-oxopentanoate. L-Leucine + 2-Oxoglutarate <=> 4-Methyl-2-oxopentanoate + L-Glutamate (R01090, EC 2.6.1.42). Catalysed by branched-chain amino acid aminotransferase: F0R74_08655.

Modules complete in this genome
* Valine/isoleucine biosynthesis, pyruvate => valine / 2-oxobutanoate => isoleucine (M00019)
* Serine biosynthesis, glycerate-3P => serine (M00020)
* Cysteine biosynthesis, serine => cysteine (M00021)
* Shikimate pathway, phosphoenolpyruvate + erythrose-4P => chorismate (M00022)
* Tryptophan biosynthesis, chorismate => tryptophan (M00023)
* Histidine biosynthesis, PRPP => histidine (M00026)
* Citrate cycle, first carbon oxidation, oxaloacetate => 2-oxoglutarate (M00010)
* Glycolysis, core module involving three-carbon compounds (M00002)
* PRPP biosynthesis, ribose-5P => PRPP (M00005)
* Pentose phosphate pathway, non-oxidative phase, fructose-6P => ribose-5P (M00007)
* Proline biosynthesis, glutamate => proline (M00015)
* Threonine biosynthesis, aspartate => homoserine => threonine (M00018)
* Leucine biosynthesis, 2-oxoisovalerate => 2-oxoisocaproate (M00432)
* Arginine biosynthesis, ornithine => arginine (M00844)
